837.83 (emmamglass/reconstructor): Riboflavin metabolism
Organism: Porphyromonas gingivalis
10 reactions and 8 genes.
The model file names no subsystems; reactions are grouped by the subsystem or pathway that their identifiers have in BiGG, VMH, KEGG or MetaCyc, so a group may be only a fragment of its pathway.
The model names genes by KEGG entries, such as aho:Ahos_2079. These are probably homologs, not this organism's own genes.

- FMNH2 + O2 => Dimethylbenzimidazole + H2O + D-Erythrose4-phosphate in the cytosol. R09083 (EC 1.13.11.79, 1.14.99.40), encoded by aho:Ahos_2079.
- 5-Amino-6--5-phosphoribitylaminouracil + NADP <=> NADPH + H+ + 5-Amino-6--5-phosphoribosylaminouracil in the cytosol. 5-Amino-6-(5-Phosphoribitylamino)Uracil:Nadp+ 1'-Oxidoreductase (EC 1.1.1.193), encoded by pgi:PG_0155.
- H2O + 5-Amino-6--5-phosphoribitylaminouracil => Phosphate + 4--1-D-Ribitylamino-5-aminouracil in the cytosol. 5-amino-6-(5-phosphoribitylamino)uracil phosphatase (EC 3.1.3.-, 3.1.3.104), encoded by pgi:PG_0725.
- 4--1-D-Ribitylamino-5-aminouracil + 3-4-dihydroxy-2-butanone4-phosphate => 6-7-Dimethyl-8--1-D-ribityllumazine + 2 H2O + Phosphate + H+ in the cytosol. 5-amino-6-(D-ribitylamino)uracil butanedionetransferase (EC 2.5.1.78), encoded by pgi:PG_1428.
- H+ + 2 6-7-Dimethyl-8--1-D-ribityllumazine => Riboflavin + 4--1-D-Ribitylamino-5-aminouracil in the cytosol. 6,7-Dimethyl-8-(1-D-ribityl)lumazine:6,7-dimethyl-8-(1-D-ribityl) (EC 2.5.1.9), encoded by pgi:PG_0733.
- ATP + Riboflavin <=> ADP + FMN in the cytosol. ATP:riboflavin 5'-phosphotransferase (EC 2.7.1.26), encoded by sbr:SY1_23010 or pgi:PG_0957.
- ATP + FMN => PPi + FAD in the cytosol. ATP:FMN adenylyltransferase (EC 2.7.7.2), encoded by sbr:SY1_23010 or pgi:PG_0957.
- D-Ribulose5-phosphate => Formate + H+ + 3-4-dihydroxy-2-butanone4-phosphate in the cytosol. 3,4-Dihydroxy-2-butanone 4-phosphate synthase (EC 4.1.99.12), encoded by pgt:PGTDC60_1724.
- 3 H2O + GTP => PPi + Formate + 3 H+ + 2,5-Diamino-6-(5'-phosphoribosylamino)-4-pyrimidineone in the cytosol. GTP 7,8-8,9-dihydrolase (diphosphate-forming) (EC 3.5.4.25), encoded by pgt:PGTDC60_1724.
- 2,5-Diamino-6-(5'-phosphoribosylamino)-4-pyrimidineone + H2O + H+ => 5-Amino-6--5-phosphoribosylaminouracil + NH3 in the cytosol. 2,5-Diamino-6-hydroxy-4-(5-phosphoribosylamino)-pyrimidine 2-aminohydrolase (EC 3.5.4.26), encoded by pgi:PG_0155.